Phenylobacterium-zucineum (paromita98/RECONSTRUCTION-OF-GENOME-SCALE-METABOLIC-MODEL): UDP-N-acetyl-D-glucosamine biosynthesis I
Organism: Phenylobacterium zucineum
9 reactions and 4 genes.

reaction | equation | compartment | EC | gene rule | PMID
D-glucose-6-phosphate aldose-ketose-isomerase | D-glucose-6-phosphate <=> D-fructose-6-phosphate | cytosol | 5.3.1.9 | NC_011144_1_327103_328590 | -
L-glutamine:D-fructose-6-phosphate isomerase (deaminating) | L-Glutamine + D-fructose-6-phosphate <=> L-Glutamate + D-Glucosamine phosphate | cytosol | 2.6.1.16, 5.3.1.19 | NC_011144_1_3384522_3386336 | -
L-glutamine:D-fructose-6-phosphate isomerase (deaminating) | L-Glutamine + 6-O-phosphonato-beta-D-fructofuranose <=> L-Glutamate + D-Glucosamine phosphate | cytosol | 2.6.1.16, 5.3.1.19 | NC_011144_1_3384522_3386336 | -
D-Glucosamine 1-phosphate 1,6-phosphomutase | D-Glucosamine1-phosphate <=> D-Glucosamine phosphate | cytosol | 5.4.2.10 | NC_011144_1_3384398_3383052 | -
beta-D-Glucose 6-phosphate ketol-isomerase | beta-D-Glucose 6-phosphate <=> D-fructose-6-phosphate | cytosol | 5.3.1.9 | NC_011144_1_327103_328590 | -
alpha-D-Glucose 6-phosphate ketol-isomerase | D-glucose-6-phosphate <=> beta-D-Glucose 6-phosphate | cytosol | 5.3.1.9 | NC_011144_1_327103_328590 | -
Acetyl-CoA:D-glucosamine-1-phosphate N-acetyltransferase | Acetyl-CoA + D-Glucosamine1-phosphate => H+ + CoA + N-Acetyl-D-glucosamine1-phosphate | cytosol | 2.3.1.157 | NC_011144_1_2224749_2223400 | -
UTP:N-acetyl-alpha-D-glucosamine-1-phosphate uridylyltransferase | UTP + N-Acetyl-D-glucosamine1-phosphate <=> PPi + UDP-N-acetylglucosamine | cytosol | 2.7.7.23 | NC_011144_1_2224749_2223400 | -
alpha-D-Glucose 6-phosphate ketol-isomerase | 6-O-phosphonato-alpha-D-glucopyranose <=> 6-O-phosphonato-beta-D-fructofuranose | cytosol | 5.3.1.9 | NC_011144_1_327103_328590 | -

Genes: NC_011144_1_2224749_2223400, NC_011144_1_3384522_3386336, NC_011144_1_327103_328590, NC_011144_1_3384398_3383052